Pathway: Galactose metabolism - Geobacillus thermoleovorans CCB_US3_UF5
KEGG pathway gte00052
Organism: Geobacillus thermoleovorans CCB_US3_UF5 (Prokaryotes > Bacteria > Bacilli > Geobacillus)
Projected from a reference pathway through KEGG orthologs, so not all of it need apply to this organism.
Only part of this genome's gene assignments is listed here.
Class: Metabolism > Carbohydrate metabolism

Reactions
  D-Galactose <=> alpha-D-Galactose (R10619, EC 5.1.3.3). Catalysed by aldose 1-epimerase: GTCCBUS3UF5_21880.
  D-Tagatose 6-phosphate <=> D-Tagatose 1,6-bisphosphate. D-Tagatose 6-phosphate + ATP <=> D-Tagatose 1,6-bisphosphate + ADP (R03236, EC 2.7.1.11). Catalysed by 6-phosphofructokinase 1: GTCCBUS3UF5_30850.
  D-Tagatose 6-phosphate <=> D-Tagatose 1,6-bisphosphate. CTP + D-Tagatose 6-phosphate <=> CDP + D-Tagatose 1,6-bisphosphate (R03237, EC 2.7.1.11). Catalysed by 6-phosphofructokinase 1: GTCCBUS3UF5_30850.
  D-Tagatose 6-phosphate <=> D-Tagatose 1,6-bisphosphate. UTP + D-Tagatose 6-phosphate <=> UDP + D-Tagatose 1,6-bisphosphate (R03238, EC 2.7.1.11). Catalysed by 6-phosphofructokinase 1: GTCCBUS3UF5_30850.
  D-Tagatose 6-phosphate <=> D-Tagatose 1,6-bisphosphate. ITP + D-Tagatose 6-phosphate <=> IDP + D-Tagatose 1,6-bisphosphate (R03239, EC 2.7.1.11). Catalysed by 6-phosphofructokinase 1: GTCCBUS3UF5_30850.
  alpha-D-Glucose <=> alpha-D-Glucose 6-phosphate. ATP + alpha-D-Glucose <=> ADP + alpha-D-Glucose 6-phosphate (R01786, EC 2.7.1.2). Catalysed by glucokinase: GTCCBUS3UF5_27560.
  Galactan => D-Galactose. Galactan + H2O <=> D-Galactose + Galactan (R01105, EC 3.2.1.23). Catalysed by beta-galactosidase: GTCCBUS3UF5_10420.
  alpha-D-Galactosyl-(1->3)-1D-myo-inositol <=> D-Galactose + myo-Inositol. alpha-D-Galactosyl-(1->3)-1D-myo-inositol + H2O <=> myo-Inositol + D-Galactose (R01194, EC 3.2.1.22). Catalysed by alpha-galactosidase: GTCCBUS3UF5_24350.
  Raffinose => Sucrose. Raffinose + H2O <=> D-Galactose + Sucrose (R01103, EC 3.2.1.22). Catalysed by alpha-galactosidase: GTCCBUS3UF5_24350.
  Sucrose => D-Glucose + D-Fructose. Sucrose + H2O <=> D-Fructose + D-Glucose (R00801, EC 3.2.1.20). Catalysed by alpha-glucosidase: GTCCBUS3UF5_6820.
  Melibiose => D-Galactose + D-Glucose. Melibiose + H2O <=> D-Galactose + D-Glucose (R01101, EC 3.2.1.22). Catalysed by alpha-galactosidase: GTCCBUS3UF5_24350.
  Stachyose => D-Galactose + Raffinose. Stachyose + H2O <=> Raffinose + D-Galactose (R03634, EC 3.2.1.22). Catalysed by alpha-galactosidase: GTCCBUS3UF5_24350.
  D-Gal alpha 1->6D-Gal alpha 1->6D-Glucose => Melibiose + D-Galactose. D-Gal alpha 1->6D-Gal alpha 1->6D-Glucose + H2O <=> D-Galactose + Melibiose (R05549, EC 3.2.1.22). Catalysed by alpha-galactosidase: GTCCBUS3UF5_24350.
  D-Glucose 1-phosphate <=> alpha-D-Glucose 6-phosphate (R00959, EC 5.4.2.2). Catalysed by phosphoglucomutase: GTCCBUS3UF5_6280; phosphomannomutase / phosphoglucomutase: GTCCBUS3UF5_4640.
  3-beta-D-Galactosyl-sn-glycerol <=> Glycerol + D-Galactose. 3-beta-D-Galactosyl-sn-glycerol + H2O <=> D-Galactose + Glycerol (R01104, EC 3.2.1.22). Catalysed by alpha-galactosidase: GTCCBUS3UF5_24350.
  Epimelibiose <=> D-Mannose + D-Galactose. Epimelibiose + H2O <=> D-Mannose + D-Galactose (R01329, EC 3.2.1.22). Catalysed by alpha-galactosidase: GTCCBUS3UF5_24350.
  Melibiitol <=> D-Sorbitol + D-Galactose. Melibiitol + H2O <=> D-Sorbitol + D-Galactose (R02926, EC 3.2.1.22). Catalysed by alpha-galactosidase: GTCCBUS3UF5_24350.

Modules complete in this genome
  Galactose degradation, Leloir pathway, galactose => alpha-D-glucose-1P (M00632)
